iEZ481_2024 (JuBiotech/Supplement_to_Heinzel_et_al._MaxEnt_2024): Tyrosine Tryptophan and Phenylalanine Metabolism
Organism: an organism or community that the file does not name
17 reactions and 18 genes.

1. aroG
   h2o + pep + e4p -> 3 h + pi + 2dda7p  (cytoplasm)
   Genes: aroG

2. aroB
   2dda7p -> 3 h + pi + 3dhq  (cytoplasm)
   Genes: aroB

3. aroQ
   3dhq -> h2o + 3dhsk  (cytoplasm)
   Genes: aroQ

4. aroE
   h + nadph + 3dhsk -> nadp + skm  (cytoplasm)
   Genes: aroE

5. aroK
   atp + skm -> adp + skm5p  (cytoplasm)
   Genes: aroK

6. aroA
   pep + skm5p -> 3 h + pi + 3psme  (cytoplasm)
   Genes: aroA

7. aroC
   3psme -> 3 h + pi + chor  (cytoplasm)
   Genes: aroC

8. csm
   chor -> pphn  (cytoplasm)
   Genes: csm

9. tyrA
   nad + pphn -> h + nadh + co2 + 34hpp  (cytoplasm)
   Genes: tyrA

10. r2_6_1_57
   glu-L + 34hpp -> akg + tyr-L  (cytoplasm)
   Genes: r2_6_1_57

11. NCgl0215
   glu-L + phpyr <-> akg + phe-L  (cytoplasm)
   Genes: NCgl0215_NCgl2020

12. pheA
   pphn -> h2o + co2 + phpyr  (cytoplasm)
   Genes: pheA

13. trpEG
   gln-L + chor -> pyr + glu-L + anth  (cytoplasm)
   Genes: trpE and trpG

14. trpD
   prpp + anth -> ppi + pran  (cytoplasm)
   Genes: trpD

15. trpC
   pran -> 2cpr5p  (cytoplasm)
   Genes: trpC

16. trpA
   2cpr5p -> h2o + co2 + 3ig3p  (cytoplasm)
   Genes: trpA

17. trpB
   ser-L + 3ig3p <-> h2o + g3p + trp-L  (cytoplasm)
   Genes: trpB

Genes: csm, tyrA, r2_6_1_57, trpB, trpE, trpG, trpD, trpC, trpA, NCgl0215_NCgl2020, pheA, aroG, aroB, aroQ, aroE, aroK, aroA, aroC